Glycine, serine and threonine metabolism - Sporosarcina sp. ANT_H38
KEGG pathway spoh00260
Organism: Sporosarcina sp. ANT_H38 (Prokaryotes > Bacteria > Bacilli > Sporosarcina)
Genes are placed on KEGG's reference pathway by orthology. The organism may not use every step.
Only part of this genome's gene assignments is listed here.
Class: Metabolism > Amino acid metabolism

Serine is derived from 3-phospho-D-glycerate, an intermediate of glycolysis, and glycine is derived from serine. Threonine is an essential amino acid, which animals cannot synthesize. In bacteria and plants, threonine is derived from aspartate.

Threonine biosynthesis, aspartate => homoserine => threonine (module M00018, partly present):
1) L-Aspartate => 4-Phospho-L-aspartate. Reaction R00480.
2) 4-Phospho-L-aspartate => L-Aspartate 4-semialdehyde. L-Aspartate 4-semialdehyde + Orthophosphate + NADP+ <=> 4-Phospho-L-aspartate + NADPH + H+ (R02291, EC 1.2.1.11). Catalysed by aspartate-semialdehyde dehydrogenase: asd (GGGNBK_08100).
3) L-Aspartate 4-semialdehyde <=> L-Homoserine. Reaction R01773 or R01775.
4) L-Homoserine => O-Phospho-L-homoserine. ATP + L-Homoserine <=> ADP + O-Phospho-L-homoserine (R01771, EC 2.7.1.39). Catalysed by homoserine kinase: thrB (GGGNBK_01445).
5) O-Phospho-L-homoserine => L-Threonine. O-Phospho-L-homoserine + H2O <=> L-Threonine + Orthophosphate (R01466, EC 4.2.3.1). Catalysed by threonine synthase: thrC (GGGNBK_01440).

Glycine cleavage system (module M00621, partly present):
1) Glycine + Lipoylprotein <=> [Protein]-S8-aminomethyldihydrolipoyllysine + CO2 (R03425, EC 1.4.4.2). Catalysed by glycine cleavage system P protein (glycine dehydrogenase) subunit 1: gcvPA (GGGNBK_10440).
2) [Protein]-S8-aminomethyldihydrolipoyllysine + Tetrahydrofolate <=> Dihydrolipoylprotein + 5,10-Methylenetetrahydrofolate + Ammonia (R04125, EC 2.1.2.10). Catalysed by glycine cleavage system T protein (aminomethyltransferase): gcvT (GGGNBK_10435).
3) Dihydrolipoylprotein => Lipoylprotein. Dihydrolipoylprotein + NAD+ <=> Lipoylprotein + NADH + H+ (R03815, EC 1.8.1.4). Catalysed by dihydrolipoyl dehydrogenase: GGGNBK_09465.
4) From the substrate of step 2: Glycine + Tetrahydrofolate => Ammonia + 5,10-Methylenetetrahydrofolate. Glycine + Tetrahydrofolate + NAD+ <=> 5,10-Methylenetetrahydrofolate + Ammonia + CO2 + NADH + H+ (R01221, EC 1.4.1.27). Catalysed by glycine cleavage system P protein (glycine dehydrogenase) subunit 1: gcvPA; dihydrolipoyl dehydrogenase: GGGNBK_09465; glycine cleavage system T protein (aminomethyltransferase): gcvT; glycine cleavage system H protein: gcvH (GGGNBK_19125).

Further reactions:
Glycine <=> L-Serine. 5,10-Methylenetetrahydrofolate + Glycine + H2O <=> Tetrahydrofolate + L-Serine (R00945, EC 2.1.2.1). Catalysed by glycine hydroxymethyltransferase: glyA (GGGNBK_03785).
L-Serine => Pyruvate. L-Serine <=> Pyruvate + Ammonia (R00220, EC 4.3.1.17, 4.3.1.19). Catalysed by L-serine dehydratase: sdaAB (GGGNBK_07625), sdaAA (GGGNBK_07630); threonine dehydratase: ilvA (GGGNBK_05705), ilvA (GGGNBK_11225).
3-Phospho-D-glycerate <=> 3-Phosphonooxypyruvate. 3-Phospho-D-glycerate + NAD+ <=> 3-Phosphonooxypyruvate + NADH + H+ (R01513, EC 1.1.1.95). Catalysed by D-3-phosphoglycerate dehydrogenase / 2-oxoglutarate reductase: serA (GGGNBK_17060).
L-Cystathionine <=> L-Cysteine. L-Cystathionine + H2O <=> L-Cysteine + Ammonia + 2-Oxobutanoate (R01001, EC 4.4.1.1). Catalysed by cystathionine gamma-lyase / homocysteine desulfhydrase: metC (GGGNBK_16595).
Glycine <=> L-2-Amino-3-oxobutanoic acid. Acetyl-CoA + Glycine <=> CoA + L-2-Amino-3-oxobutanoic acid (R00371, EC 2.3.1.29). Catalysed by glycine C-acetyltransferase: bioF (GGGNBK_03405).
L-Threonine => 2-Oxobutanoate. L-Threonine <=> 2-Oxobutanoate + Ammonia (R00996, EC 4.3.1.19). Catalysed by threonine dehydratase: ilvA.
D-Serine <=> Pyruvate. D-Serine <=> Pyruvate + Ammonia (R00221, EC 4.3.1.18). Catalysed by D-serine dehydratase: dsdA (GGGNBK_00490).
L-Serine => Phosphatidylserine. CDP-diacylglycerol + L-Serine <=> CMP + Phosphatidylserine (R01800, EC 2.7.8.8). Catalysed by CDP-diacylglycerol---serine O-phosphatidyltransferase: pssA (GGGNBK_17260).
L-Serine => L-Tryptophan. L-Serine + Indoleglycerol phosphate <=> L-Tryptophan + D-Glyceraldehyde 3-phosphate + H2O (R02722, EC 4.2.1.20). Catalysed by tryptophan synthase alpha chain: trpA (GGGNBK_00840).
D-Glycerate => 2-Phospho-D-glycerate. D-Glycerate + ATP <=> 2-Phospho-D-glycerate + ADP (R08572, EC 2.7.1.165). Catalysed by glycerate 2-kinase: GGGNBK_02635, GGGNBK_11310.
2-Phospho-D-glycerate <=> 3-Phospho-D-glycerate (R01518, EC 5.4.2.12). Catalysed by 2,3-bisphosphoglycerate-independent phosphoglycerate mutase: gpmI (GGGNBK_19805).
